AGORA2 Enterococcus faecalis ATCC 27275: Pentose phosphate pathway
Organism: Enterococcus faecalis ATCC 27275
25 reactions and 35 genes.

1. 5-dehydro-D-gluconate reductase (5DGLCNR), EC 1.1.1.69
   5-Dehydro-D-gluconate + proton + Nicotinamide adenine dinucleotide phosphate - reduced <=> D-gluconate + Nicotinamide adenine dinucleotide phosphate  (cytosol)
   Genes: WP_002355302.1

2. Gluconate dehydratase (GLCND), EC 4.2.1.39
   D-gluconate => 2-Dehydro-3-deoxy-D-gluconate + Water  (cytosol)
   Genes: UO9_RS06050

3. gluconokinase (GNK), EC 2.7.1.12
   ATP + D-gluconate => 6-Phospho-D-gluconate + ADP + proton  (cytosol)
   Genes: UO9_RS17680 or UO9_RS17680

4. 6-phosphogluconate dehydratase (EDD), EC 4.2.1.12
   6-Phospho-D-gluconate => 2-Dehydro-3-deoxy-D-gluconate 6-phosphate + Water  (cytosol)

5. 2-dehydro-3-deoxy-phosphogluconate aldolase (EDA), EC 4.1.2.14
   2-Dehydro-3-deoxy-D-gluconate 6-phosphate => Glyceraldehyde 3-phosphate + Pyruvate  (cytosol)

6. 2-Deoxy-D-ribose-5-phosphate acetaldehyde-lyase (DRPAr), EC 4.1.2.4
   2-deoxy-D-ribose 5-phosphate(2-) <=> Acetaldehyde + Glyceraldehyde 3-phosphate  (cytosol)
   Genes: UO9_RS04305

7. Transketolase (TKT1), EC 2.2.1.1
   alpha-D-Ribose 5-phosphate + D-xylulose 5-phosphate(2-) <=> Glyceraldehyde 3-phosphate + Sedoheptulose 7-phosphate  (cytosol)
   Genes: 1158675.3.1486_42.peg

8. Transketolase (TKT2), EC 2.2.1.1
   D-Erythrose 4-phosphate + D-xylulose 5-phosphate(2-) <=> D-Fructose 6-phosphate + Glyceraldehyde 3-phosphate  (cytosol)
   Genes: 1158675.3.1486_42.peg

9. ATPSedoheptulose 7-phosphate 1-phosphotransferase (PFK_3), EC 2.7.1.11
   ATP + Sedoheptulose 7-phosphate => ADP + proton + Sedoheptulose 1,7-bisphosphate  (cytosol)
   Genes: UO9_RS08370 or UO9_RS06895

10. Sedoheptulose 1,7-bisphosphate D-glyceraldehyde-3-phosphate-lyase (FBA3), EC 4.1.2.13
   Sedoheptulose 1,7-bisphosphate <=> Dihydroxyacetone phosphate + D-Erythrose 4-phosphate  (cytosol)
   Genes: UO9_RS09275

11. Phosphogluconate Dehydrogenase (GND), EC 1.1.1.351, 1.1.1.44
   6-Phospho-D-gluconate + Nicotinamide adenine dinucleotide phosphate => Carbon dioxide + Nicotinamide adenine dinucleotide phosphate - reduced + D-ribulose 5-phosphate(2-)  (cytosol)
   Genes: 1158675.3.2725_18.peg or 1158675.3.983_18.peg

12. Ribulose 5-Phosphate 3-Epimerase (RPE), EC 5.1.3.1
   D-ribulose 5-phosphate(2-) <=> D-xylulose 5-phosphate(2-)  (cytosol)
   Genes: (WP_010785385.1 or UO9_RS10705 or WP_002354925.1 or UO9_RS17195) or (WP_002356893.1 or UO9_RS13390)

13. Ribose-5-Phosphate Isomerase (RPI), EC 5.3.1.6
   alpha-D-Ribose 5-phosphate <=> D-ribulose 5-phosphate(2-)  (cytosol)
   Genes: 1158675.3.190_39.peg

14. Deoxyribokinase (DRBK), EC 2.7.1.15
   ATP + 2-deoxy-D-ribose => 2-deoxy-D-ribose 5-phosphate(2-) + ADP + proton  (cytosol)
   Genes: WP_002365270.1 or UO9_RS16450

15. 2-Deoxy-D-Ribose 1-Phosphate 1, 5-Phosphomutase Ec:5.4.2.7 (r0570)
   2-Deoxy-D-ribose 1-phosphate <=> 2-deoxy-D-ribose 5-phosphate(2-)  (cytosol)
   Genes: WP_002356179.1 or UO9_RS04345

16. glucose 6-phosphate dehydrogenase (G6PDH2)
   D-Glucose 6-phosphate + Nicotinamide adenine dinucleotide phosphate => 6-phospho-D-glucono-1,5-lactone + proton + Nicotinamide adenine dinucleotide phosphate - reduced  (cytosol)
   Genes: UO9_RS08170 or WP_002355906.1

17. 6-Phosphogluconolactonase (PGL), EC 3.1.1.31
   6-phospho-D-glucono-1,5-lactone + Water => 6-Phospho-D-gluconate + proton  (cytosol)
   Genes: 1158675.3.1757_32.peg

18. Glucose dehydrogenase (ubiquinone-8 as acceptor) (GLCDe)
   D-glucose [extracellular space] + Water [extracellular space] + Ubiquinone-8 [cytosol] => D-gluconate [extracellular space] + proton [extracellular space] + Ubiquinol-8 [cytosol]

19. beta-D-Glucose:NAD+ 1-oxoreductase (GNOX), EC 1.1.1.47
   beta D-glucose + Nicotinamide adenine dinucleotide <=> Gluconolactone + proton + Nicotinamide adenine dinucleotide - reduced  (cytosol)
   Genes: 1158675.3.109_16.peg

20. beta-D-Glucose:NADP+ 1-oxoreductase (GNOXy), EC 1.1.1.47
   beta D-glucose + Nicotinamide adenine dinucleotide phosphate <=> Gluconolactone + proton + Nicotinamide adenine dinucleotide phosphate - reduced  (cytosol)
   Genes: 1158675.3.109_16.peg

21. ATP:Sedoheptulose 1-Phosphotransferase (HMR_9800), EC 2.7.1.3
   Sedoheptulose + ATP <=> Sedoheptulose 1-phosphate + ADP + proton  (cytosol)
   Genes: UO9_RS04275

22. Phosphopentomutase (PPM), EC 5.4.2.-, 5.4.2.2, 5.4.2.7
   alpha-D-Ribose 1-phosphate <=> alpha-D-Ribose 5-phosphate  (cytosol)
   Genes: (WP_002356179.1 or UO9_RS04345) or (UO9_RS17390 or UO9_RS07910 or WP_002355844.1 or WP_002365391.1)

23. Phosphoribosylpyrophosphate Synthetase (PRPPS), EC 2.7.6.1
   ATP + alpha-D-Ribose 5-phosphate <=> AMP + proton + 5-Phospho-alpha-D-ribose 1-diphosphate  (cytosol)
   Genes: WP_002381060.1 or UO9_RS17395 or UO9_RS13110

24. Ribokinase (RBK), EC 2.7.1.15
   ATP + D-ribose => ADP + proton + alpha-D-Ribose 5-phosphate  (cytosol)
   Genes: UO9_RS16450 or WP_002365270.1

25. D-Ribulokinase (RBK_D), EC 2.7.1.47
   ATP + D-ribulose => ADP + proton + D-ribulose 5-phosphate(2-)  (cytosol)
   Genes: UO9_RS15625 or WP_002372341.1

Genes: WP_002355302.1, WP_002365270.1, UO9_RS16450, UO9_RS04305, UO9_RS09275, UO9_RS08170, WP_002355906.1, UO9_RS06050, 1158675.3.2725_18.peg, 1158675.3.983_18.peg, UO9_RS17680, 1158675.3.109_16.peg, UO9_RS04275, UO9_RS08370, UO9_RS06895, 1158675.3.1757_32.peg, WP_002356179.1, UO9_RS04345, UO9_RS17390, UO9_RS07910, WP_002355844.1, WP_002365391.1, WP_002381060.1, UO9_RS17395, UO9_RS13110, UO9_RS15625, WP_002372341.1, WP_010785385.1, UO9_RS10705, WP_002354925.1, UO9_RS17195, WP_002356893.1, UO9_RS13390, 1158675.3.190_39.peg, 1158675.3.1486_42.peg